Path2Models BMID000000141648: alpha-Linolenic acid metabolism
Organism: Corynebacterium ulcerans (strain BR-AD22)
1 reaction and 1 gene.
The model assigns no subsystems; reactions are grouped by the KEGG pathway of their KEGG reaction, so a group may be only a fragment of its pathway. Arrows are two-way because the pipeline did not curate directions.

1. R07902, EC 3.1.2.20, 3.2.1.-
   H2O + jasmonoyl-CoA <=> H(+) + CoA + (+)-7-iso-jasmonate  (intracellular)
   Genes: MetaCyc_GHG6_1315_MONOMER